Pathway: Pantothenate and CoA biosynthesis - Aliarcobacter butzleri 7h1h
KEGG pathway abl00770
Organism: Aliarcobacter butzleri 7h1h (Prokaryotes > Bacteria > Campylobacterota > Aliarcobacter)
Projected from a reference pathway through KEGG orthologs, so not all of it need apply to this organism.
Class: Metabolism > Metabolism of cofactors and vitamins

Pantothenate biosynthesis, valine/L-aspartate => pantothenate (module M00119, complete in this genome)
Step 1: L-Valine <=> 3-Methyl-2-oxobutanoic acid. L-Valine + 2-Oxoglutarate <=> 3-Methyl-2-oxobutanoic acid + L-Glutamate (R01214, EC 2.6.1.42). Catalysed by branched-chain amino acid aminotransferase: ilvE (A7H1H_0115).
Step 2: 3-Methyl-2-oxobutanoic acid => 2-Dehydropantoate. 5,10-Methylenetetrahydrofolate + 3-Methyl-2-oxobutanoic acid + H2O <=> Tetrahydrofolate + 2-Dehydropantoate (R01226, EC 2.1.2.11). Catalysed by 3-methyl-2-oxobutanoate hydroxymethyltransferase: panB (A7H1H_1711).
Step 3: 2-Dehydropantoate <=> (R)-Pantoate. (R)-Pantoate + NADP+ <=> 2-Dehydropantoate + NADPH + H+ (R02472, EC 1.1.1.169). Catalysed by 2-dehydropantoate 2-reductase: A7H1H_2073.
Step 4: New starting compound: L-Aspartate => beta-Alanine. L-Aspartate <=> beta-Alanine + CO2 (R00489, EC 4.1.1.11). Catalysed by aspartate 1-decarboxylase: panD (A7H1H_0431).
Step 5: (R)-Pantoate + beta-Alanine => Pantothenate. ATP + (R)-Pantoate + beta-Alanine <=> AMP + Diphosphate + Pantothenate (R02473, EC 6.3.2.1). Catalysed by pantoate--beta-alanine ligase: panC (A7H1H_0220).

Coenzyme A biosynthesis, pantothenate => CoA (module M00120, complete in this genome)
Step 1: Pantothenate => D-4'-Phosphopantothenate. ATP + Pantothenate <=> ADP + D-4'-Phosphopantothenate (R03018, EC 2.7.1.33). Catalysed by type III pantothenate kinase: coaX (A7H1H_0323).
Step 2: D-4'-Phosphopantothenate => (R)-4'-Phosphopantothenoyl-L-cysteine. CTP + D-4'-Phosphopantothenate + L-Cysteine <=> CMP + Diphosphate + (R)-4'-Phosphopantothenoyl-L-cysteine (R04231, EC 6.3.2.5). Catalysed by phosphopantothenoylcysteine decarboxylase / phosphopantothenate---cysteine ligase: dfp (A7H1H_2135).
Step 3: (R)-4'-Phosphopantothenoyl-L-cysteine => Pantetheine 4'-phosphate. (R)-4'-Phosphopantothenoyl-L-cysteine <=> Pantetheine 4'-phosphate + CO2 (R03269, EC 4.1.1.36). Catalysed by phosphopantothenoylcysteine decarboxylase / phosphopantothenate---cysteine ligase: dfp.
Step 4: Pantetheine 4'-phosphate <=> Dephospho-CoA. ATP + Pantetheine 4'-phosphate <=> Diphosphate + Dephospho-CoA (R03035, EC 2.7.7.3). Catalysed by pantetheine-phosphate adenylyltransferase: coaD (A7H1H_0973).
Step 5: Dephospho-CoA => CoA. ATP + Dephospho-CoA <=> ADP + CoA (R00130, EC 2.7.1.24). Catalysed by dephospho-CoA kinase: coaE (A7H1H_0140).

Further reactions
* CoA + Apo-[acyl-carrier protein] => Acyl-carrier protein + Adenosine 3',5'-bisphosphate. CoA + Apo-[acyl-carrier protein] <=> Adenosine 3',5'-bisphosphate + Acyl-carrier protein (R01625, EC 2.7.8.7). Catalysed by holo-[acyl-carrier protein] synthase: acpS (A7H1H_0222).
* Pyruvate => (S)-2-Acetolactate. (S)-2-Acetolactate + CO2 <=> 2 Pyruvate (R00226, EC 2.2.1.6). Catalysed by acetolactate synthase I/II/III large subunit: ilvI (A7H1H_1147), alsS (A7H1H_2080); acetolactate synthase I/III small subunit: ilvH (A7H1H_1148).
* (S)-2-Acetolactate => (R)-2,3-Dihydroxy-3-methylbutanoate. (R)-2,3-Dihydroxy-3-methylbutanoate + NADP+ <=> (S)-2-Acetolactate + NADPH + H+ (R04439, EC 1.1.1.86). Catalysed by ketol-acid reductoisomerase: ilvC (A7H1H_0239).
* (R)-2,3-Dihydroxy-3-methylbutanoate => 3-Methyl-2-oxobutanoic acid. (R)-2,3-Dihydroxy-3-methylbutanoate <=> 3-Methyl-2-oxobutanoic acid + H2O (R04441, EC 4.2.1.9). Catalysed by dihydroxy-acid dehydratase: ilvD (A7H1H_2039).
* Pantetheine => Pantetheine 4'-phosphate. ATP + Pantetheine <=> ADP + Pantetheine 4'-phosphate (R02971, EC 2.7.1.33). Catalysed by type III pantothenate kinase: coaX.
* N-((R)-Pantothenoyl)-L-cysteine => (R)-4'-Phosphopantothenoyl-L-cysteine. ATP + N-((R)-Pantothenoyl)-L-cysteine <=> ADP + (R)-4'-Phosphopantothenoyl-L-cysteine (R04391, EC 2.7.1.33). Catalysed by type III pantothenate kinase: coaX.

Modules complete in this genome
* Valine/isoleucine biosynthesis, pyruvate => valine / 2-oxobutanoate => isoleucine (M00019)
* Pantothenate biosynthesis, valine/L-aspartate => pantothenate (M00119)
* Coenzyme A biosynthesis, pantothenate => CoA (M00120)
